Porphyrin metabolism - Endosymbiont of Rhynchophorus ferrugineus
KEGG pathway eor00860
Organism: Endosymbiont of Rhynchophorus ferrugineus (Prokaryotes > Bacteria > other Gammaproteobacteria > Nardonella)
Genes are placed on KEGG's reference pathway by orthology. The organism may not use every step.
Only part of this genome's gene assignments is listed here.
Class: Metabolism > Metabolism of cofactors and vitamins

Reactions
L-Glutamate => L-Glutamyl-tRNA(Glu). tRNA(Glu) + L-Glutamate + ATP <=> L-Glutamyl-tRNA(Glu) + Diphosphate + AMP (R05578, EC 6.1.1.17). Catalysed by glutamyl-tRNA synthetase: gltX (NARRFE1_00580).
